One subsystem of SRR9222236.asm1 (Gibbons-Lab/2021_microbiome_course_data), a genome-scale metabolic model of an organism or community that the file does not name: 20 reactions and 23 genes.
The model file names no subsystems; reactions are grouped by the subsystem or pathway that their identifiers have in BiGG, VMH, KEGG or MetaCyc, so a group may be only a fragment of its pathway.

1. ATP synthase (four protons for one ATP) (periplasm), EC 3.6.3.14
   ADP [cytosol] + 4 H+ [periplasm] + Phosphate [cytosol] ⇌ ATP [cytosol] + H2O [cytosol] + 3 H+ [cytosol]
   Genes: (k79_125_14 and k79_125_15) or (k79_125_13 and k79_125_14 and k79_125_15)

2. Calcium transport via ABC system, EC 3.6.3.8
   ATP [cytosol] + Calcium [extracellular space] + H2O [cytosol] → ADP [cytosol] + Calcium [cytosol] + H+ [cytosol] + Phosphate [cytosol]
   Genes: k79_13_37 or k79_23_9

3. NADH dehydrogenase (ubiquinone-8 & 3 protons) (periplasm), EC 1.6.5.3
   4 H+ [cytosol] + Nicotinamide adenine dinucleotide - reduced [cytosol] + Ubiquinone-8 [cytosol] → 3 H+ [periplasm] + Nicotinamide adenine dinucleotide [cytosol] + Ubiquinol-8 [cytosol]
   Genes: k79_61_21

4. NADH dehydrogenase (ubiquinone-8 )
   H+ + Nicotinamide adenine dinucleotide - reduced + Ubiquinone-8 → Nicotinamide adenine dinucleotide + Ubiquinol-8  (cytosol)
   Genes: k79_17_60 or k79_39_18 or k79_61_21 or (k79_16_25 and k79_61_21)

5. NAD transhydrogenase, EC 1.6.1.1, 1.6.1.2, 1.6.1.3
   Nicotinamide adenine dinucleotide + Nicotinamide adenine dinucleotide phosphate - reduced → Nicotinamide adenine dinucleotide - reduced + Nicotinamide adenine dinucleotide phosphate  (cytosol)
   Genes: k79_16_25 or k79_95_1

6. Polyphosphate kinase
   ATP + Phosphate → ADP + Diphosphate  (cytosol)
   Genes: k79_23_88

7. Polyphosphate kinase
   ATP + Diphosphate → ADP + Inorganic triphosphate  (cytosol)
   Genes: k79_23_88

8. Quinol monooxygenase (Ubiquinol-8)
   2 O2 + Ubiquinol-8 → 2 H+ + 2 Superoxide anion + Ubiquinone-8  (cytosol)

9. NAD(P) transhydrogenase (periplasm), EC 1.6.1.1
   2 H+ [periplasm] + Nicotinamide adenine dinucleotide - reduced [cytosol] + Nicotinamide adenine dinucleotide phosphate [cytosol] → 2 H+ [cytosol] + Nicotinamide adenine dinucleotide [cytosol] + Nicotinamide adenine dinucleotide phosphate - reduced [cytosol]
   Genes: k79_95_1

10. Thioredoxin reductase (NADPH), EC 1.6.4.5, 1.8.1.9
   H+ + Nicotinamide adenine dinucleotide phosphate - reduced + Oxidized thioredoxin → Nicotinamide adenine dinucleotide phosphate + Reduced thioredoxin  (cytosol)
   Genes: k79_122_9 or k79_126_20 or k79_17_67 or k79_22_23 or k79_96_19 or (k79_122_9 and k79_126_20) or (k79_126_20 and k79_17_67) or (k79_17_67 and k79_95_1) or (k79_126_20 and k79_17_67 and k79_8_23)

11. Cytochrome oxidase bd (menaquinol-8: 2 protons) (periplasm)
   2 H+ [cytosol] + Menaquinol 8 [cytosol] + 0.5 O2 [cytosol] → H2O [cytosol] + 2 H+ [periplasm] + Menaquinone 8 [cytosol]
   Genes: k79_16_13 and k79_16_14

12. NADH dehydrogenase (menaquinone-8 & 0 protons)
   H+ + Menaquinone 8 + Nicotinamide adenine dinucleotide - reduced → Menaquinol 8 + Nicotinamide adenine dinucleotide  (cytosol)
   Genes: k79_17_60 or k79_61_21 or (k79_16_25 and k79_61_21) or (k79_61_21 and k79_61_22)

13. Nitrate reductase (Menaquinol-8)
   2 H+ [cytosol] + Menaquinol 8 [cytosol] + Nitrate [cytosol] → H2O [cytosol] + 2 H+ [extracellular space] + Menaquinone 8 [cytosol] + Nitrite [cytosol]
   Genes: k79_16_23

14. NADH dehydrogenase (menaquinone-8 & 3 protons) (periplasm), EC 1.6.5.3
   4 H+ [cytosol] + Menaquinone 8 [cytosol] + Nicotinamide adenine dinucleotide - reduced [cytosol] → 3 H+ [periplasm] + Menaquinol 8 [cytosol] + Nicotinamide adenine dinucleotide [cytosol]
   Genes: k79_61_21

15. NADPH Quinone Reductase (Menaquinone-8)
   H+ + Menaquinone 8 + Nicotinamide adenine dinucleotide phosphate - reduced → Menaquinol 8 + Nicotinamide adenine dinucleotide phosphate  (cytosol)
   Genes: k79_61_22

16. Nitrite Reductase (NADH), EC 1.7.1.15, 1.7.1.4
   5 H+ + 3 Nicotinamide adenine dinucleotide - reduced + Nitrite → 2 H2O + 3 Nicotinamide adenine dinucleotide + Ammonium  (cytosol)
   Genes: k79_23_68 or k79_42_16

17. NADH dehydrogenase (demethylmenaquinone-8 & 3 protons) (periplasm), EC 1.6.5.3
   2-Demethylmenaquinone 8 [cytosol] + 4 H+ [cytosol] + Nicotinamide adenine dinucleotide - reduced [cytosol] → 2-Demethylmenaquinol 8 [cytosol] + 3 H+ [periplasm] + Nicotinamide adenine dinucleotide [cytosol]
   Genes: k79_61_21

18. Tetrathionate Dehydrogenase Demethylmenaquinol 8 periplasm
   2-Demethylmenaquinol 8 [cytosol] + Tetrathionate [periplasm] → 2-Demethylmenaquinone 8 [cytosol] + 2 H+ [periplasm] + 2 Thiosulfate [periplasm]

19. NADH dehydrogenase (demethylmenaquinone-8 & 0 protons)
   2-Demethylmenaquinone 8 + H+ + Nicotinamide adenine dinucleotide - reduced → 2-Demethylmenaquinol 8 + Nicotinamide adenine dinucleotide  (cytosol)
   Genes: k79_17_60 or k79_61_21 or (k79_16_25 and k79_61_21) or (k79_61_21 and k79_61_22)

20. Thiosulfate Dehydrogenase Demethylmenaquinol 8  periplasm
   2-Demethylmenaquinol 8 [cytosol] + 2 H+ [periplasm] + Thiosulfate [periplasm] → 2-Demethylmenaquinone 8 [cytosol] + Hydrogen sulfide [periplasm] + 2 H+ [cytosol] + Sulfite [periplasm]

Genes: k79_125_14, k79_125_15, k79_125_13, k79_13_37, k79_23_9, k79_16_13, k79_16_14, k79_17_60, k79_61_21, k79_16_25, k79_61_22, k79_39_18, k79_95_1, k79_16_23, k79_23_68, k79_42_16, k79_23_88, k79_122_9, k79_126_20, k79_17_67, k79_22_23, k79_96_19, k79_8_23

Subsystem: Oxidative Phosphorylation